# Cardiolipin Biosynthesis CL(a-13:0/19:0/22:0/22:0) (SMP0709948)

Organism: Rattus norvegicus
Category: Metabolite Pathway / Metabolic
Propagated by homology from SMP0245363

## Description
Cardiolipin (CL) is an important component of the inner mitochondrial membrane where it constitutes about 20% of the total lipid composition. It is essential for the optimal function of numerous enzymes that are involved in mitochondrial energy metabolism (Wikipedia). Cardiolipin biosynthesis occurs mainly in the mitochondria, but there also exists an alternative synthesis route for CDP-diacylglycerol that takes place in the endoplasmic reticulum. This second route may supplement this pathway. All membrane-localized enzymes are coloured dark green in the image. First, dihydroxyacetone phosphate (or glycerone phosphate) from glycolysis is used by the cytosolic enzyme glycerol-3-phosphate dehydrogenase [NAD(+)] to synthesize sn-glycerol 3-phosphate. Second, the mitochondrial outer membrane enzyme glycerol-3-phosphate acyltransferase esterifies an acyl-group to the sn-1 position of sn-glycerol 3-phosphate to form 1-acyl-sn-glycerol 3-phosphate (lysophosphatidic acid or LPA). Third, the enzyme 1-acyl-sn-glycerol-3-phosphate acyltransferase converts LPA into phosphatidic acid (PA or 1,2-diacyl-sn-glycerol 3-phosphate) by esterifying an acyl-group to the sn-2 position of the glycerol backbone. PA is then transferred to the inner mitochondrial membrane to continue cardiolipin synthesis. Fourth, magnesium-dependent phosphatidate cytidylyltransferase catalyzes the conversion of PA into CDP-diacylglycerol. Fifth, CDP-diacylglycerol--glycerol-3-phosphate 3-phosphatidyltransferase synthesizes phosphatidylglycerophosphate (PGP). Sixth, phosphatidylglycerophosphatase and protein-tyrosine phosphatase dephosphorylates PGP to form phosphatidylglycerol (PG). Last, cardiolipin synthase catalyzes the synthesis of cardiolipin by transferring a phosphatidyl group from a second CDP-diacylglycerol to PG. It requires a divalent metal cation cofactor.

## References
PMID 15057822, PMID 22673903, PMID 15489334, PMID 15632090